AAA028P02_SEED_model (celawson87/reverseEcology): Transport
Organism: an organism or community that the file does not name
44 reactions and 28 genes.
The model file names no subsystems; reactions are grouped by the subsystem or pathway that their identifiers have in BiGG, VMH, KEGG or MetaCyc, so a group may be only a fragment of its pathway.

- ATP [cytosol_0] + H2O [cytosol_0] + met-L-ala-L [extracellular_0] => H+ [cytosol_0] + Phosphate [cytosol_0] + ADP [cytosol_0] + met-L-ala-L [cytosol_0]. Dipeptide transport via ABC system (met-ala) (EC 3.A.1.5.-), encoded by kb|g.261692.CDS.364 or kb|g.261692.CDS.366.
- ATP [cytosol_0] + H2O [cytosol_0] + Ala-Leu [extracellular_0] => H+ [cytosol_0] + Phosphate [cytosol_0] + ADP [cytosol_0] + Ala-Leu [cytosol_0]. Dipeptide transport via ABC system (ala-leu) (EC 3.6.3.23, 3.A.1.5.-), encoded by kb|g.261692.CDS.364 or kb|g.261692.CDS.366.
- ATP [cytosol_0] + Gly-Cys [extracellular_0] + H2O [cytosol_0] => Gly-Cys [cytosol_0] + Phosphate [cytosol_0] + ADP [cytosol_0]. Gly-Cys ABC transporters (EC 3.A.1.5.-), encoded by kb|g.261692.CDS.364 or kb|g.261692.CDS.366.
- 2 H+ [extracellular_0] + NADP [cytosol_0] + NADH [cytosol_0] <=> 2 H+ [cytosol_0] + NAD [cytosol_0] + NADPH [cytosol_0]. NAD(P) transhydrogenase (EC 1.6.1.1), encoded by kb|g.261692.CDS.203 and kb|g.261692.CDS.202.
- ATP [cytosol_0] + H2O [cytosol_0] + Phosphate [extracellular_0] <=> H+ [cytosol_0] + 2 Phosphate [cytosol_0] + ADP [cytosol_0]. Orthophosphate-ABC transport (EC 3.6.3.27, 3.A.1.7.-, 7.3.2.1), encoded by kb|g.261692.CDS.252 and kb|g.261692.CDS.250 and kb|g.261692.CDS.251 and kb|g.261692.CDS.249.
- 2 H+ [cytosol_0] + 0.5 O2 [cytosol_0] + Menaquinol 8 [cytosol_0] => 2 H+ [extracellular_0] + H2O [cytosol_0] + Menaquinone 8 [cytosol_0]. cytochrome oxidase bd (menaquinol-8: 2 protons), encoded by kb|g.261692.CDS.836 or kb|g.261692.CDS.793 or kb|g.261692.CDS.835.
- ATP [cytosol_0] + H2O [cytosol_0] + Gly-Tyr [extracellular_0] => Phosphate [cytosol_0] + ADP [cytosol_0] + Gly-Tyr [cytosol_0]. Gly-Try ABC transporters (EC 3.A.1.5.-), encoded by kb|g.261692.CDS.364 or kb|g.261692.CDS.366.
- H+ [extracellular_0] + L-Lysine [cytosol_0] <=> H+ [cytosol_0] + L-Lysine [extracellular_0]. LYSt3r, encoded by kb|g.261692.CDS.6.
- ATP [cytosol_0] + H2O [cytosol_0] + Spermidine [extracellular_0] => H+ [cytosol_0] + Phosphate [cytosol_0] + Spermidine [cytosol_0] + ADP [cytosol_0]. Spermidine-ABC transport (EC 3.6.3.31), encoded by unknown gene and kb|g.261692.CDS.656 and kb|g.261692.CDS.657 and unknown genes and kb|g.261692.CDS.658.
- ATP [cytosol_0] + Glycerol-3-phosphate [extracellular_0] + H2O [cytosol_0] => H+ [cytosol_0] + Glycerol-3-phosphate [cytosol_0] + Phosphate [cytosol_0] + ADP [cytosol_0]. sn-Glycerol ABC transport (EC 3.6.3.20, 7.6.2.j), encoded by kb|g.261692.CDS.268.
- H+ [extracellular_0] + K+ [cytosol_0] <=> H+ [cytosol_0] + K+ [extracellular_0]. potassium transport out via proton antiport (EC 2.A.37.-.-), encoded by kb|g.261692.CDS.232 or kb|g.261692.CDS.233.
- ATP [cytosol_0] + H2O [cytosol_0] + Cys-Gly [extracellular_0] => H+ [cytosol_0] + Phosphate [cytosol_0] + ADP [cytosol_0] + Cys-Gly [cytosol_0]. Dipeptide transport via ABC system (cgly) (EC 3.6.3.23, 3.A.1.5.-), encoded by kb|g.261692.CDS.364 or kb|g.261692.CDS.366.
- ATP [cytosol_0] + H2O [cytosol_0] + ala-L-glu-L [extracellular_0] => H+ [cytosol_0] + Phosphate [cytosol_0] + ADP [cytosol_0] + ala-L-glu-L [cytosol_0]. Dipeptide transport via ABC system (ala-glu) (EC 3.A.1.5.-), encoded by kb|g.261692.CDS.364 or kb|g.261692.CDS.366.
- gly-asp-L [extracellular_0] + ATP [cytosol_0] + H2O [cytosol_0] => H+ [cytosol_0] + gly-asp-L [cytosol_0] + Phosphate [cytosol_0] + ADP [cytosol_0]. Dipeptide transport via ABC system (gly-asp) (EC 3.6.3.23), encoded by kb|g.261692.CDS.364 or kb|g.261692.CDS.366.
- 2.5 H+ [cytosol_0] + Ubiquinol-8 [cytosol_0] + 0.5 O2 [cytosol_0] => 2.5 H+ [extracellular_0] + H2O [cytosol_0] + Ubiquinone-8 [cytosol_0]. cytochrome oxidase bo3 (ubiquinol-8: 2.5 protons), encoded by unknown genes and kb|g.261692.CDS.835 and kb|g.261692.CDS.836 and unknown genes and kb|g.261692.CDS.793).
- 6 H+ [cytosol_0] + 2 Cytochrome c2+ [cytosol_0] + 0.5 O2 [cytosol_0] <=> 4 H+ [extracellular_0] + H2O [cytosol_0] + 2 Cytochrome c3+ [cytosol_0]. cytochrome-c oxidase (H+/e- = 2) (EC 1.9.3.1), encoded by unknown genes and kb|g.261692.CDS.838 and unknown gene.
- ATP [cytosol_0] + H2O [cytosol_0] + Ala-His [extracellular_0] => H+ [cytosol_0] + Phosphate [cytosol_0] + Ala-His [cytosol_0] + ADP [cytosol_0]. Dipeptide transport via ABC system (ala-his) (EC 3.6.3.23, 3.A.1.5.-), encoded by kb|g.261692.CDS.364 or kb|g.261692.CDS.366.
- ATP [cytosol_0] + Gly-Leu [extracellular_0] + H2O [cytosol_0] => Gly-Leu [cytosol_0] + Phosphate [cytosol_0] + ADP [cytosol_0]. Gly-Leu ABC transporters (EC 3.A.1.5.-), encoded by kb|g.261692.CDS.364 or kb|g.261692.CDS.366.
- ATP [cytosol_0] + H2O [cytosol_0] + ala-L-asp-L [extracellular_0] => H+ [cytosol_0] + Phosphate [cytosol_0] + ADP [cytosol_0] + ala-L-asp-L [cytosol_0]. Dipeptide transport via ABC system (ala-asp) (EC 3.6.3.23, 3.A.1.5.-), encoded by kb|g.261692.CDS.364 or kb|g.261692.CDS.366.
- D-Mannitol [extracellular_0] + Phosphoenolpyruvate [cytosol_0] <=> Pyruvate [cytosol_0] + D-mannitol-1-phosphate [cytosol_0]. mannitol transport via PEP:Pyr PTS, encoded by unknown genes and kb|g.261692.CDS.828 and kb|g.261692.CDS.828.
- ATP [cytosol_0] + H2O [cytosol_0] + Ala-Gln [extracellular_0] => H+ [cytosol_0] + Phosphate [cytosol_0] + ADP [cytosol_0] + Ala-Gln [cytosol_0]. Dipeptide transport via ABC system (ala-gln) (EC 3.6.3.23, 3.A.1.5.-), encoded by kb|g.261692.CDS.364 or kb|g.261692.CDS.366.
- NH3 [extracellular_0] <=> NH3 [cytosol_0]. Ammonia transport via diffusion, encoded by kb|g.261692.CDS.448.
- ATP [cytosol_0] + H2O [cytosol_0] + Fe2+ [extracellular_0] => H+ [cytosol_0] + Phosphate [cytosol_0] + Fe2+ [cytosol_0] + ADP [cytosol_0]. iron (II) transport via ABC system, encoded by unknown gene.
- Cl- [extracellular_0] <=> Cl- [cytosol_0]. chlorideion transport out via diffusion, encoded by unknown gene.
- ATP [cytosol_0] + H2O [cytosol_0] + BIOT [extracellular_0] => H+ [cytosol_0] + Phosphate [cytosol_0] + BIOT [cytosol_0] + ADP [cytosol_0]. Biotin ABC transporter, encoded by kb|g.261692.CDS.855.
- ATP [cytosol_0] + H2O [cytosol_0] + gly-glu-L [extracellular_0] => H+ [cytosol_0] + Phosphate [cytosol_0] + gly-glu-L [cytosol_0] + ADP [cytosol_0]. Dipeptide transport via ABC system (gly-glu), encoded by kb|g.261692.CDS.364 or kb|g.261692.CDS.366.
- ATP [cytosol_0] + H2O [cytosol_0] + Zn2+ [extracellular_0] => H+ [cytosol_0] + Phosphate [cytosol_0] + ADP [cytosol_0] + Zn2+ [cytosol_0]. Zinc-ABC transport (EC 3.A.1.15.-, 7.2.2.s), encoded by kb|g.261692.CDS.131 and kb|g.261692.CDS.130 and kb|g.261692.CDS.132.
- ATP [cytosol_0] + H2O [cytosol_0] + Gly-Gln [extracellular_0] => H+ [cytosol_0] + Phosphate [cytosol_0] + ADP [cytosol_0] + Gly-Gln [cytosol_0]. Dipeptide transport via ABC system (gly-gln) (EC 3.6.3.23, 3.A.1.5.-), encoded by kb|g.261692.CDS.364 or kb|g.261692.CDS.366.
- gly-asn-L [extracellular_0] + ATP [cytosol_0] + H2O [cytosol_0] => H+ [cytosol_0] + gly-asn-L [cytosol_0] + Phosphate [cytosol_0] + ADP [cytosol_0]. Dipeptide transport via ABC system (gly-asn) (EC 3.A.1.5.-), encoded by kb|g.261692.CDS.364 or kb|g.261692.CDS.366.
- H+ [extracellular_0] + Sulfate [extracellular_0] <=> H+ [cytosol_0] + Sulfate [cytosol_0]. sulfate transport in via proton symport (EC 2.A.53.-.-), encoded by unknown gene.
- ATP [cytosol_0] + H2O [cytosol_0] + L-alanylglycine [extracellular_0] => H+ [cytosol_0] + Phosphate [cytosol_0] + L-alanylglycine [cytosol_0] + ADP [cytosol_0]. Dipeptide transport via ABC system (ala-gly) (EC 3.6.3.23, 3.A.1.5.-), encoded by kb|g.261692.CDS.364 or kb|g.261692.CDS.366.
- H+ [cytosol_0] + Na+ [extracellular_0] <=> H+ [extracellular_0] + Na+ [cytosol_0]. Proton sodium antiport, encoded by kb|g.261692.CDS.446.
- ATP [cytosol_0] + Gly-Met [extracellular_0] + H2O [cytosol_0] => H+ [cytosol_0] + Gly-Met [cytosol_0] + Phosphate [cytosol_0] + ADP [cytosol_0]. Dipeptide transport via ABC system (gly-met) (EC 3.6.3.23, 3.A.1.5.-), encoded by kb|g.261692.CDS.364 or kb|g.261692.CDS.366.
- Gly-Phe [extracellular_0] + ATP [cytosol_0] + H2O [cytosol_0] => Gly-Phe [cytosol_0] + Phosphate [cytosol_0] + ADP [cytosol_0]. Gly-Phe ABC transporters (EC 3.A.1.5.-), encoded by kb|g.261692.CDS.364 or kb|g.261692.CDS.366.
- ATP [cytosol_0] + H2O [cytosol_0] + Thiamin [extracellular_0] => H+ [cytosol_0] + Phosphate [cytosol_0] + ADP [cytosol_0] + Thiamin [cytosol_0]. Thiamin-ABC transport (EC 7.6.2.p), encoded by kb|g.261692.CDS.927 and unknown gene and kb|g.261692.CDS.928.
- Urea [extracellular_0] <=> Urea [cytosol_0]. Urea transport via facilitate diffusion, encoded by unknown gene.
- Putrescine [extracellular_0] + ATP [cytosol_0] + H2O [cytosol_0] => H+ [cytosol_0] + Putrescine [cytosol_0] + Phosphate [cytosol_0] + ADP [cytosol_0]. Putrescine-ABC transport (EC 3.6.3.31), encoded by unknown gene and kb|g.261692.CDS.656 and kb|g.261692.CDS.657 and unknown genes and kb|g.261692.CDS.658.
- ATP [cytosol_0] + H2O [cytosol_0] + ala-L-Thr-L [extracellular_0] => H+ [cytosol_0] + Phosphate [cytosol_0] + ala-L-Thr-L [cytosol_0] + ADP [cytosol_0]. Dipeptide transport via ABC system (ala-thr) (EC 3.A.1.5.-), encoded by kb|g.261692.CDS.364 or kb|g.261692.CDS.366.
- ATP [cytosol_0] + gly-pro-L [extracellular_0] + H2O [cytosol_0] => H+ [cytosol_0] + gly-pro-L [cytosol_0] + Phosphate [cytosol_0] + ADP [cytosol_0]. Dipeptide transport via ABC system (gly-pro-L) (EC 3.A.1.5.-), encoded by kb|g.261692.CDS.364 or kb|g.261692.CDS.366.
- ATP [cytosol_0] + H2O [cytosol_0] + Mg [extracellular_0] => H+ [cytosol_0] + Phosphate [cytosol_0] + ADP [cytosol_0] + Mg [cytosol_0]. magnesium transport via ABC system (EC 3.6.3.2, 7.2.2.m), encoded by unknown gene.
- fe3 [extracellular_0] + ATP [cytosol_0] + H2O [cytosol_0] => fe3 [cytosol_0] + H+ [cytosol_0] + Phosphate [cytosol_0] + ADP [cytosol_0]. Fe3+-ABC transport (EC 3.6.3.30, 7.2.2.e), encoded by unknown gene.
- H2O [cytosol_0] => H2O [extracellular_0]. H2Ot5, encoded by unknown gene.
- CO2 [extracellular_0] <=> CO2 [cytosol_0]. CO2 transport via diffusion, encoded by unknown gene.
- O2 [extracellular_0] <=> O2 [cytosol_0]. O2 transport via diffusion, encoded by unknown gene.

Genes: kb|g.261692.CDS.364, kb|g.261692.CDS.366, kb|g.261692.CDS.203, kb|g.261692.CDS.202, kb|g.261692.CDS.252, kb|g.261692.CDS.250, kb|g.261692.CDS.251, kb|g.261692.CDS.249, kb|g.261692.CDS.836, kb|g.261692.CDS.793, kb|g.261692.CDS.835, kb|g.261692.CDS.6, kb|g.261692.CDS.656, kb|g.261692.CDS.657, kb|g.261692.CDS.658, kb|g.261692.CDS.268, kb|g.261692.CDS.232, kb|g.261692.CDS.233, kb|g.261692.CDS.838, kb|g.261692.CDS.828, kb|g.261692.CDS.448, kb|g.261692.CDS.855, kb|g.261692.CDS.131, kb|g.261692.CDS.130, kb|g.261692.CDS.132, kb|g.261692.CDS.446, kb|g.261692.CDS.927, kb|g.261692.CDS.928